One subsystem of iYL1228 strain model KP12781, a genome-scale metabolic model of Klebsiella pneumoniae strain KP12781: 197 reactions and 20 genes (part 1 of 2).

1. Aldose reductase (acetol)
   Acetol cytosol + H+ + Nicotinamide adenine dinucleotide - reduced -> (R)-Propane-1,2-diol + Nicotinamide adenine dinucleotide  (cytosol)
   Genes: gldA

2. Glycerophosphodiester phosphodiesterase (Glycerophosphocholine), EC 3.1.4.2, 3.1.4.46
   Sn-Glycero-3-phosphocholine + H2O -> Choline C5H14NO + Glycerol 3-phosphate + H+  (cytosol)
   Genes: ugpQ

3. Glycerol-3-phosphate acyltransferase (C12:0), EC 2.3.1.15
   Dodecanoyl-ACP (n-C12:0ACP) + Glycerol 3-phosphate -> 1-dodecanoyl-sn-glycerol 3-phosphate + Acyl carrier protein  (cytosol)
   Genes: plsB

4. 1-tetradecanoyl-sn-glycerol 3-phosphate O-acyltransferase (n-C12:0), EC 2.3.1.51
   1-dodecanoyl-sn-glycerol 3-phosphate + Dodecanoyl-ACP (n-C12:0ACP) -> Acyl carrier protein + 1,2-didodecanoyl-sn-glycerol 3-phosphate  (cytosol)
   Genes: plsC

5. CDP-diacylglycerol synthetase (n-C12:0), EC 2.7.7.41
   CTP C9H12N3O14P3 + H+ + 1,2-didodecanoyl-sn-glycerol 3-phosphate -> CDP-1,2-didodecanoylglycerol + Diphosphate  (cytosol)
   Genes: cdsA

6. CDP-Diacylglycerol pyrophostatase (n-C12:0), EC 3.6.1.26
   CDP-1,2-didodecanoylglycerol + H2O -> CMP C9H12N3O8P + 2 H+ + 1,2-didodecanoyl-sn-glycerol 3-phosphate  (cytosol)
   Genes: cdh

7. Phosphatidate phosphatase (n-C12:0)
   H2O + 1,2-didodecanoyl-sn-glycerol 3-phosphate -> 1,2-Diacyl-sn-glycerol (didodecanoyl, n-C12:0) + Phosphate  (cytosol)
   Genes: pgpB

8. Diacylglycerol kinase (n-C12:0)
   1,2-Diacyl-sn-glycerol (didodecanoyl, n-C12:0) + ATP C10H12N5O13P3 -> ADP C10H12N5O10P2 + H+ + 1,2-didodecanoyl-sn-glycerol 3-phosphate  (cytosol)
   Genes: dgkA

9. Phosphatidylglycerol synthase (n-C12:0), EC 2.7.8.5
   CDP-1,2-didodecanoylglycerol + Glycerol 3-phosphate -> CMP C9H12N3O8P + H+ + Phosphatidylglycerophosphate (didodecanoyl, n-C12:0)  (cytosol)
   Genes: pgsA

10. Phosphatidylglycerol phosphate phosphatase (n-C14:0), EC 3.1.3.27
   H2O + Phosphatidylglycerophosphate (didodecanoyl, n-C12:0) -> Phosphatidylglycerol (didodecanoyl, n-C12:0) + Phosphate  (cytosol)
   Genes: pgpA or pgpB

11. Lysophospholipase L2 (acyltransferase, 2-acyl-glycerophosphoethanolamine, n-C12:0)
   2-Acyl-sn-glycero-3-phosphoethanolamine (n-C12:0) + Phosphatidylglycerol (didodecanoyl, n-C12:0) -> Acyl phosphatidylglycerol (n-C12:0) + Sn-Glycero-3-phosphoethanolamine  (cytosol)
   Genes: pldB

12. Glycerophosphodiester phosphodiesterase (Glycerophosphoethanolamine), EC 3.1.4.2, 3.1.4.46
   Sn-Glycero-3-phosphoethanolamine + H2O -> Ethanolamine + Glycerol 3-phosphate + H+  (cytosol)
   Genes: ugpQ

13. Glycerol-3-phosphate acyltransferase (C14:0), EC 2.3.1.15
   Glycerol 3-phosphate + Myristoyl-ACP (n-C14:0ACP) -> 1-tetradecanoyl-sn-glycerol 3-phosphate + Acyl carrier protein  (cytosol)
   Genes: plsB

14. 1-tetradecanoyl-sn-glycerol 3-phosphate O-acyltransferase (n-C14:0), EC 2.3.1.51
   1-tetradecanoyl-sn-glycerol 3-phosphate + Myristoyl-ACP (n-C14:0ACP) -> Acyl carrier protein + 1,2-ditetradecanoyl-sn-glycerol 3-phosphate  (cytosol)
   Genes: plsC

15. CDP-diacylglycerol synthetase (n-C14:0), EC 2.7.7.41
   CTP C9H12N3O14P3 + H+ + 1,2-ditetradecanoyl-sn-glycerol 3-phosphate -> CDP-1,2-ditetradecanoylglycerol + Diphosphate  (cytosol)
   Genes: cdsA

16. CDP-Diacylglycerol pyrophostatase (n-C14:0), EC 3.6.1.26
   CDP-1,2-ditetradecanoylglycerol + H2O -> CMP C9H12N3O8P + 2 H+ + 1,2-ditetradecanoyl-sn-glycerol 3-phosphate  (cytosol)
   Genes: cdh

17. Phosphatidate phosphatase (n-C14:0)
   H2O + 1,2-ditetradecanoyl-sn-glycerol 3-phosphate -> 1,2-Diacyl-sn-glycerol (ditetradecanoyl, n-C14:0) + Phosphate  (cytosol)
   Genes: pgpB

18. Diacylglycerol kinase (n-C14:0)
   1,2-Diacyl-sn-glycerol (ditetradecanoyl, n-C14:0) + ATP C10H12N5O13P3 -> ADP C10H12N5O10P2 + H+ + 1,2-ditetradecanoyl-sn-glycerol 3-phosphate  (cytosol)
   Genes: dgkA

19. Phosphatidylglycerol synthase (n-C14:0)
   CDP-1,2-ditetradecanoylglycerol + Glycerol 3-phosphate -> CMP C9H12N3O8P + H+ + Phosphatidylglycerophosphate (ditetradecanoyl, n-C14:0)  (cytosol)
   Genes: pgsA

20. Phosphatidylglycerol phosphate phosphatase (n-C14:0)
   H2O + Phosphatidylglycerophosphate (ditetradecanoyl, n-C14:0) -> Phosphatidylglycerol (ditetradecanoyl, n-C14:0) + Phosphate  (cytosol)
   Genes: pgpA or pgpB

21. Lysophospholipase L2 (acyltransferase, 2-acyl-glycerophosphoethanolamine, n-C14:0)
   2-Acyl-sn-glycero-3-phosphoethanolamine (n-C14:0) + Phosphatidylglycerol (ditetradecanoyl, n-C14:0) -> Acyl phosphatidylglycerol (n-C14:0) + Sn-Glycero-3-phosphoethanolamine  (cytosol)
   Genes: pldB

22. Lysophospholipase L2 (acyltransferase, 2-acyl-glycerophosphoglycerol, n-C14:0)
   2-Acyl-sn-glycero-3-phosphoglycerol (n-C14:0) + Phosphatidylglycerol (ditetradecanoyl, n-C14:0) -> Acyl phosphatidylglycerol (n-C14:0) + Glycerophosphoglycerol  (cytosol)
   Genes: pldB

23. Glycerophosphodiester phosphodiesterase (Glycerophosphoglycerol), EC 3.1.4.46
   Glycerophosphoglycerol + H2O -> Glycerol 3-phosphate + Glycerol + H+  (cytosol)
   Genes: ugpQ

24. Glycerol-3-phosphate acyltransferase (C14:1), EC 2.3.1.15
   Glycerol 3-phosphate + Cis-tetradec-7-enoyl-[acyl-carrier protein] (n-C14:1) -> 1-tetradec-7-enoyl-sn-glycerol 3-phosphate + Acyl carrier protein  (cytosol)
   Genes: plsB

25. 1-tetradec-7-enoyl-sn-glycerol 3-phosphate O-acyltransferase (n-C14:1), EC 2.3.1.51
   1-tetradec-7-enoyl-sn-glycerol 3-phosphate + Cis-tetradec-7-enoyl-[acyl-carrier protein] (n-C14:1) -> Acyl carrier protein + 1,2-ditetradec-7-enoyl-sn-glycerol 3-phosphate  (cytosol)
   Genes: plsC

26. CDP-diacylglycerol synthetase (n-C14:1), EC 2.7.7.41
   CTP C9H12N3O14P3 + H+ + 1,2-ditetradec-7-enoyl-sn-glycerol 3-phosphate -> CDP-1,2-ditetradec-7-enoylglycerol + Diphosphate  (cytosol)
   Genes: cdsA

27. CDP-Diacylglycerol pyrophostatase (n-C14:1), EC 3.6.1.26
   CDP-1,2-ditetradec-7-enoylglycerol + H2O -> CMP C9H12N3O8P + 2 H+ + 1,2-ditetradec-7-enoyl-sn-glycerol 3-phosphate  (cytosol)
   Genes: cdh

28. Phosphatidate phosphatase (n-C14:1)
   H2O + 1,2-ditetradec-7-enoyl-sn-glycerol 3-phosphate -> 1,2-Diacyl-sn-glycerol (ditetradec-7-enoyl, n-C14:1) + Phosphate  (cytosol)
   Genes: pgpB

29. Diacylglycerol kinase (n-C14:1)
   1,2-Diacyl-sn-glycerol (ditetradec-7-enoyl, n-C14:1) + ATP C10H12N5O13P3 -> ADP C10H12N5O10P2 + H+ + 1,2-ditetradec-7-enoyl-sn-glycerol 3-phosphate  (cytosol)
   Genes: dgkA

30. Phosphatidylglycerol synthase (n-C14:1)
   CDP-1,2-ditetradec-7-enoylglycerol + Glycerol 3-phosphate -> CMP C9H12N3O8P + H+ + Phosphatidylglycerophosphate (ditetradec-7-enoyl, n-C14:1)  (cytosol)
   Genes: pgsA

31. Phosphatidylglycerol phosphate phosphatase (n-C14:1)
   H2O + Phosphatidylglycerophosphate (ditetradec-7-enoyl, n-C14:1) -> Phosphatidylglycerol (ditetradec-7-enoyl, n-C14:1) + Phosphate  (cytosol)
   Genes: pgpA or pgpB

32. Lysophospholipase L2 (acyltransferase, 2-acyl-glycerophosphoethanolamine, n-C14:1)
   2-Acyl-sn-glycero-3-phosphoethanolamine (n-C14:1) + Phosphatidylglycerol (ditetradec-7-enoyl, n-C14:1) -> Acyl phosphatidylglycerol (n-C14:1) + Sn-Glycero-3-phosphoethanolamine  (cytosol)
   Genes: pldB

33. Lysophospholipase L2 (acyltransferase, 2-acyl-glycerophosphoglycerol, n-C14:1)
   2-Acyl-sn-glycero-3-phosphoglycerol (n-C14:1) + Phosphatidylglycerol (ditetradec-7-enoyl, n-C14:1) -> Acyl phosphatidylglycerol (n-C14:1) + Glycerophosphoglycerol  (cytosol)
   Genes: pldB

34. Phosphatidylserine syntase (n-C14:1)
   CDP-1,2-ditetradec-7-enoylglycerol + L-Serine -> CMP C9H12N3O8P + H+ + Phosphatidylserine (ditetradec-7-enoyl, n-C14:1)  (cytosol)
   Genes: pssA

35. Phosphatidylserine decarboxylase (n-C14:1)
   H+ + Phosphatidylserine (ditetradec-7-enoyl, n-C14:1) -> CO2 + Phosphatidylethanolamine (ditetradec-7-enoyl, n-C14:1)  (cytosol)
   Genes: psd

36. Glycerol-3-phosphate acyltransferase (C16:0), EC 2.3.1.15
   Glycerol 3-phosphate + Palmitoyl-ACP (n-C16:0ACP) -> 1-hexadecanoyl-sn-glycerol 3-phosphate + Acyl carrier protein  (cytosol)
   Genes: plsB

37. 1-hexadecanoyl-sn-glycerol 3-phosphate O-acyltransferase (n-C16:0), EC 2.3.1.51
   1-hexadecanoyl-sn-glycerol 3-phosphate + Palmitoyl-ACP (n-C16:0ACP) -> Acyl carrier protein + 1,2-dihexadecanoyl-sn-glycerol 3-phosphate  (cytosol)
   Genes: plsC

38. CDP-diacylglycerol synthetase (n-C16:0), EC 2.7.7.41
   CTP C9H12N3O14P3 + H+ + 1,2-dihexadecanoyl-sn-glycerol 3-phosphate -> CDP-1,2-dihexadecanoylglycerol + Diphosphate  (cytosol)
   Genes: cdsA

39. CDP-Diacylglycerol pyrophostatase (n-C16:0), EC 3.6.1.26
   CDP-1,2-dihexadecanoylglycerol + H2O -> CMP C9H12N3O8P + 2 H+ + 1,2-dihexadecanoyl-sn-glycerol 3-phosphate  (cytosol)
   Genes: cdh

40. Phosphatidate phosphatase (n-C16:0), EC 3.1.3.4
   H2O + 1,2-dihexadecanoyl-sn-glycerol 3-phosphate -> 1,2-Diacyl-sn-glycerol (dihexadecanoyl, n-C16:0) + Phosphate  (cytosol)
   Genes: pgpB

41. Diacylglycerol kinase (n-C16:0), EC 2.7.1.107
   1,2-Diacyl-sn-glycerol (dihexadecanoyl, n-C16:0) + ATP C10H12N5O13P3 -> ADP C10H12N5O10P2 + H+ + 1,2-dihexadecanoyl-sn-glycerol 3-phosphate  (cytosol)
   Genes: dgkA

42. Phosphatidylglycerol synthase (n-C16:0), EC 2.7.8.5
   CDP-1,2-dihexadecanoylglycerol + Glycerol 3-phosphate -> CMP C9H12N3O8P + H+ + Phosphatidylglycerophosphate (dihexadecanoyl, n-C16:0)  (cytosol)
   Genes: pgsA

43. Phosphatidylglycerol phosphate phosphatase (n-C16:0), EC 3.1.3.27
   H2O + Phosphatidylglycerophosphate (dihexadecanoyl, n-C16:0) -> Phosphatidylglycerol (dihexadecanoyl, n-C16:0) + Phosphate  (cytosol)
   Genes: pgpB or pgpA

44. Lysophospholipase L2 (acyltransferase, 2-acyl-glycerophosphoethanolamine, n-C16:0)
   2-Acyl-sn-glycero-3-phosphoethanolamine (n-C16:0) + Phosphatidylglycerol (dihexadecanoyl, n-C16:0) -> Acyl phosphatidylglycerol (n-C16:0) + Sn-Glycero-3-phosphoethanolamine  (cytosol)
   Genes: pldB

45. Lysophospholipase L2 (acyltransferase, 2-acyl-glycerophosphoglycerol, n-C16:0)
   2-Acyl-sn-glycero-3-phosphoglycerol (n-C16:0) + Phosphatidylglycerol (dihexadecanoyl, n-C16:0) -> Acyl phosphatidylglycerol (n-C16:0) + Glycerophosphoglycerol  (cytosol)
   Genes: pldB

46. Phosphatidylserine syntase (n-C16:0), EC 2.7.8.8
   CDP-1,2-dihexadecanoylglycerol + L-Serine -> CMP C9H12N3O8P + H+ + Phosphatidylserine (dihexadecanoyl, n-C16:0)  (cytosol)
   Genes: pssA

47. Phosphatidylserine decarboxylase (n-C16:0), EC 4.1.1.65
   H+ + Phosphatidylserine (dihexadecanoyl, n-C16:0) -> CO2 + Phosphatidylethanolamine (dihexadecanoyl, n-C16:0)  (cytosol)
   Genes: psd

48. Glycerol-3-phosphate acyltransferase (C16:1), EC 2.3.1.15
   Glycerol 3-phosphate + Cis-hexadec-9-enoyl-[acyl-carrier protein] (n-C16:1) -> 1-hexadec-9-enoyl-sn-glycerol 3-phosphate + Acyl carrier protein  (cytosol)
   Genes: plsB

49. 1-hexadec-7-enoyl-sn-glycerol 3-phosphate O-acyltransferase (n-C16:1), EC 2.3.1.51
   1-hexadec-9-enoyl-sn-glycerol 3-phosphate + Cis-hexadec-9-enoyl-[acyl-carrier protein] (n-C16:1) -> Acyl carrier protein + 1,2-dihexadec-9-enoyl-sn-glycerol 3-phosphate  (cytosol)
   Genes: plsC

50. CDP-diacylglycerol synthetase (n-C16:1), EC 2.7.7.41
   CTP C9H12N3O14P3 + H+ + 1,2-dihexadec-9-enoyl-sn-glycerol 3-phosphate -> CDP-1,2-dihexadec-9-enoylglycerol + Diphosphate  (cytosol)
   Genes: cdsA

51. CDP-Diacylglycerol pyrophostatase (n-C16:1), EC 3.6.1.26
   CDP-1,2-dihexadec-9-enoylglycerol + H2O -> CMP C9H12N3O8P + 2 H+ + 1,2-dihexadec-9-enoyl-sn-glycerol 3-phosphate  (cytosol)
   Genes: cdh

52. Phosphatidate phosphatase (n-C16:1)
   H2O + 1,2-dihexadec-9-enoyl-sn-glycerol 3-phosphate -> 1,2-Diacyl-sn-glycerol (dihexadec-9-enoyl, n-C16:1) + Phosphate  (cytosol)
   Genes: pgpB

53. Diacylglycerol kinase (n-C16:1)
   1,2-Diacyl-sn-glycerol (dihexadec-9-enoyl, n-C16:1) + ATP C10H12N5O13P3 -> ADP C10H12N5O10P2 + H+ + 1,2-dihexadec-9-enoyl-sn-glycerol 3-phosphate  (cytosol)
   Genes: dgkA

54. Phosphatidylglycerol synthase (n-C16:1), EC 2.7.8.5
   CDP-1,2-dihexadec-9-enoylglycerol + Glycerol 3-phosphate -> CMP C9H12N3O8P + H+ + Phosphatidylglycerophosphate (dihexadec-9-enoyl, n-C16:1)  (cytosol)
   Genes: pgsA

55. Phosphatidylglycerol phosphate phosphatase (n-C16:1), EC 3.1.3.27
   H2O + Phosphatidylglycerophosphate (dihexadec-9-enoyl, n-C16:1) -> Phosphatidylglycerol (dihexadec-9-enoyl, n-C16:1) + Phosphate  (cytosol)
   Genes: pgpB or pgpA

56. Cyclopropane fatty acid synthase (Phosphatidylglycerol, n-C16:0), EC 2.1.1.79
   2 S-Adenosyl-L-methionine + Phosphatidylglycerol (dihexadec-9-enoyl, n-C16:1) -> 2 S-Adenosyl-L-homocysteine + Cyclopropane phosphatidylglycerol (dihexadec-9,10-cyclo-anoyl, n-C16:0 cyclo) + 2 H+  (cytosol)
   Genes: cfa

57. Lysophospholipase L2 (acyltransferase, 2-acyl-glycerophosphoethanolamine, n-C16:1)
   2-Acyl-sn-glycero-3-phosphoethanolamine (n-C16:1) + Phosphatidylglycerol (dihexadec-9-enoyl, n-C16:1) -> Acyl phosphatidylglycerol (n-C16:1) + Sn-Glycero-3-phosphoethanolamine  (cytosol)
   Genes: pldB

58. Lysophospholipase L2 (acyltransferase, 2-acyl-glycerophosphoglycerol, n-C16:1)
   2-Acyl-sn-glycero-3-phosphoglycerol (n-C16:1) + Phosphatidylglycerol (dihexadec-9-enoyl, n-C16:1) -> Acyl phosphatidylglycerol (n-C16:1) + Glycerophosphoglycerol  (cytosol)
   Genes: pldB

59. Phosphatidylserine syntase (n-C16:1), EC 2.7.8.8
   CDP-1,2-dihexadec-9-enoylglycerol + L-Serine -> CMP C9H12N3O8P + H+ + Phosphatidylserine (dihexadec-9-enoyl, n-C16:1)  (cytosol)
   Genes: pssA

60. Phosphatidylserine decarboxylase (n-C16:1), EC 4.1.1.65
   H+ + Phosphatidylserine (dihexadec-9-enoyl, n-C16:1) -> CO2 + Phosphatidylethanolamine (dihexadec-9enoyl, n-C16:1)  (cytosol)
   Genes: psd

61. Cyclopropane fatty acid synthase (Phosphatidylethanolamine, n-C16:0), EC 2.1.1.79
   2 S-Adenosyl-L-methionine + Phosphatidylethanolamine (dihexadec-9enoyl, n-C16:1) -> 2 S-Adenosyl-L-homocysteine + Cyclopropane phosphatidylethanolamine (dihexadec-9,10-cyclo-anoyl, n-C16:0 cyclo) + 2 H+  (cytosol)
   Genes: cfa

62. Glycerol-3-phosphate acyltransferase (C18:0), EC 2.3.1.15
   Glycerol 3-phosphate + Octadecanoyl-ACP (n-C18:0ACP) -> 1-octadecanoyl-sn-glycerol 3-phosphate + Acyl carrier protein  (cytosol)
   Genes: plsB

63. 1-octadecanoyl-sn-glycerol 3-phosphate O-acyltransferase (n-C18:0), EC 2.3.1.51
   1-octadecanoyl-sn-glycerol 3-phosphate + Octadecanoyl-ACP (n-C18:0ACP) -> Acyl carrier protein + 1,2-dioctadecanoyl-sn-glycerol 3-phosphate  (cytosol)
   Genes: plsC

64. CDP-diacylglycerol synthetase (n-C18:0), EC 2.7.7.41
   CTP C9H12N3O14P3 + H+ + 1,2-dioctadecanoyl-sn-glycerol 3-phosphate -> CDP-1,2-dioctadecanoylglycerol + Diphosphate  (cytosol)
   Genes: cdsA

65. CDP-Diacylglycerol pyrophostatase (n-C18:0), EC 3.6.1.26
   CDP-1,2-dioctadecanoylglycerol + H2O -> CMP C9H12N3O8P + 2 H+ + 1,2-dioctadecanoyl-sn-glycerol 3-phosphate  (cytosol)
   Genes: cdh

66. Phosphatidate phosphatase (n-C18:0)
   H2O + 1,2-dioctadecanoyl-sn-glycerol 3-phosphate -> 1,2-Diacyl-sn-glycerol (dioctadecanoyl, n-C18:0) + Phosphate  (cytosol)
   Genes: pgpB

67. Diacylglycerol kinase (n-C18:0)
   1,2-Diacyl-sn-glycerol (dioctadecanoyl, n-C18:0) + ATP C10H12N5O13P3 -> ADP C10H12N5O10P2 + H+ + 1,2-dioctadecanoyl-sn-glycerol 3-phosphate  (cytosol)
   Genes: dgkA

68. Phosphatidylglycerol synthase (n-C18:0), EC 2.7.8.5
   CDP-1,2-dioctadecanoylglycerol + Glycerol 3-phosphate -> CMP C9H12N3O8P + H+ + Phosphatidylglycerophosphate (dioctadecanoyl, n-C18:0)  (cytosol)
   Genes: pgsA

69. Phosphatidylglycerol phosphate phosphatase (n-C18:0), EC 3.1.3.27
   H2O + Phosphatidylglycerophosphate (dioctadecanoyl, n-C18:0) -> Phosphatidylglycerol (dioctadecanoyl, n-C18:0) + Phosphate  (cytosol)
   Genes: pgpA or pgpB

70. Lysophospholipase L2 (acyltransferase, 2-acyl-glycerophosphoethanolamine, n-C18:0)
   2-Acyl-sn-glycero-3-phosphoethanolamine (n-C18:0) + Phosphatidylglycerol (dioctadecanoyl, n-C18:0) -> Acyl phosphatidylglycerol (n-C18:0) + Sn-Glycero-3-phosphoethanolamine  (cytosol)
   Genes: pldB

71. Lysophospholipase L2 (acyltransferase, 2-acyl-glycerophosphoglycerol, n-C18:0)
   2-Acyl-sn-glycero-3-phosphoglycerol (n-C18:0) + Phosphatidylglycerol (dioctadecanoyl, n-C18:0) -> Acyl phosphatidylglycerol (n-C18:0) + Glycerophosphoglycerol  (cytosol)
   Genes: pldB

72. Phosphatidylserine syntase (n-C18:0), EC 2.7.8.8
   CDP-1,2-dioctadecanoylglycerol + L-Serine -> CMP C9H12N3O8P + H+ + Phosphatidylserine (dioctadecanoyl, n-C18:0)  (cytosol)
   Genes: pssA

73. Phosphatidylserine decarboxylase (n-C18:0), EC 4.1.1.65
   H+ + Phosphatidylserine (dioctadecanoyl, n-C18:0) -> CO2 + Phosphatidylethanolamine (dioctadecanoyl, n-C18:0)  (cytosol)
   Genes: psd

74. Glycerol-3-phosphate acyltransferase (C18:1), EC 2.3.1.15
   Glycerol 3-phosphate + Cis-octadec-11-enoyl-[acyl-carrier protein] (n-C18:1) -> 1-octadec-11-enoyl-sn-glycerol 3-phosphate + Acyl carrier protein  (cytosol)
   Genes: plsB

75. 1-octadec-7-enoyl-sn-glycerol 3-phosphate O-acyltransferase (n-C18:1), EC 2.3.1.51
   1-octadec-11-enoyl-sn-glycerol 3-phosphate + Cis-octadec-11-enoyl-[acyl-carrier protein] (n-C18:1) -> Acyl carrier protein + 1,2-dioctadec-11-enoyl-sn-glycerol 3-phosphate  (cytosol)
   Genes: plsC

76. CDP-diacylglycerol synthetase (n-C18:1), EC 2.7.7.41
   CTP C9H12N3O14P3 + H+ + 1,2-dioctadec-11-enoyl-sn-glycerol 3-phosphate -> CDP-1,2-dioctadec-11-enoylglycerol + Diphosphate  (cytosol)
   Genes: cdsA

77. CDP-Diacylglycerol pyrophostatase (n-C18:1), EC 3.6.1.26
   CDP-1,2-dioctadec-11-enoylglycerol + H2O -> CMP C9H12N3O8P + 2 H+ + 1,2-dioctadec-11-enoyl-sn-glycerol 3-phosphate  (cytosol)
   Genes: cdh

78. Phosphatidate phosphatase (n-C18:1)
   H2O + 1,2-dioctadec-11-enoyl-sn-glycerol 3-phosphate -> 1,2-Diacyl-sn-glycerol (dioctadec-11-enoyl, n-C18:1) + Phosphate  (cytosol)
   Genes: pgpB

79. Diacylglycerol kinase (n-C18:1)
   1,2-Diacyl-sn-glycerol (dioctadec-11-enoyl, n-C18:1) + ATP C10H12N5O13P3 -> ADP C10H12N5O10P2 + H+ + 1,2-dioctadec-11-enoyl-sn-glycerol 3-phosphate  (cytosol)
   Genes: dgkA

80. Phosphatidylglycerol synthase (n-C18:1), EC 2.7.8.5
   CDP-1,2-dioctadec-11-enoylglycerol + Glycerol 3-phosphate -> CMP C9H12N3O8P + H+ + Phosphatidylglycerophosphate (dioctadec-11-enoyl, n-C18:1)  (cytosol)
   Genes: pgsA

81. Phosphatidylglycerol phosphate phosphatase (n-C18:1), EC 3.1.3.27
   H2O + Phosphatidylglycerophosphate (dioctadec-11-enoyl, n-C18:1) -> Phosphatidylglycerol (dioctadec-11-enoyl, n-C18:1) + Phosphate  (cytosol)
   Genes: pgpB or pgpA

82. Cyclopropane fatty acid synthase (Phosphatidylglycerol, n-C18:0), EC 2.1.1.79
   2 S-Adenosyl-L-methionine + Phosphatidylglycerol (dioctadec-11-enoyl, n-C18:1) -> 2 S-Adenosyl-L-homocysteine + Cyclopropane phosphatidylglycerol (dioctadec-11,12-cyclo-anoyl, n-C18:0 cyclo) + 2 H+  (cytosol)
   Genes: cfa

83. Lysophospholipase L2 (acyltransferase, 2-acyl-glycerophosphoethanolamine, n-C18:1)
   2-Acyl-sn-glycero-3-phosphoethanolamine (n-C18:1) + Phosphatidylglycerol (dioctadec-11-enoyl, n-C18:1) -> Acyl phosphatidylglycerol (n-C18:1) + Sn-Glycero-3-phosphoethanolamine  (cytosol)
   Genes: pldB

84. Lysophospholipase L2 (acyltransferase, 2-acyl-glycerophosphoglycerol, n-C18:1)
   2-Acyl-sn-glycero-3-phosphoglycerol (n-C18:1) + Phosphatidylglycerol (dioctadec-11-enoyl, n-C18:1) -> Acyl phosphatidylglycerol (n-C18:1) + Glycerophosphoglycerol  (cytosol)
   Genes: pldB

85. Phosphatidylserine syntase (n-C18:1), EC 2.7.8.8
   CDP-1,2-dioctadec-11-enoylglycerol + L-Serine -> CMP C9H12N3O8P + H+ + Phosphatidylserine (dioctadec-11-enoyl, n-C18:1)  (cytosol)
   Genes: pssA

86. Phosphatidylserine decarboxylase (n-C18:1), EC 4.1.1.65
   H+ + Phosphatidylserine (dioctadec-11-enoyl, n-C18:1) -> CO2 + Phosphatidylethanolamine (dioctadec-11-enoyl, n-C18:1)  (cytosol)
   Genes: psd

87. Cyclopropane fatty acid synthase (Phosphatidylethanolamine, n-C18:0), EC 2.1.1.79
   2 S-Adenosyl-L-methionine + Phosphatidylethanolamine (dioctadec-11-enoyl, n-C18:1) -> 2 S-Adenosyl-L-homocysteine + Cyclopropane phosphatidylethanolamine (dioctadec-11,12-cyclo-anoyl, n-C18:0 cyclo) + 2 H+  (cytosol)
   Genes: cfa

88. Phosphatidylserine syntase (n-C14:0)
   CDP-1,2-ditetradecanoylglycerol + L-Serine -> CMP C9H12N3O8P + H+ + Phosphatidylserine (ditetradecanoyl, n-C14:0)  (cytosol)
   Genes: pssA

89. Phosphatidylserine decarboxylase (n-C14:0)
   H+ + Phosphatidylserine (ditetradecanoyl, n-C14:0) -> CO2 + Phosphatidylethanolamine (ditetradecanoyl, n-C14:0)  (cytosol)
   Genes: psd

90. Lysophospholipase L2 (acyltransferase, 2-acyl-glycerophosphoglycerol, n-C12:0)
   2-Acyl-sn-glycero-3-phosphoglycerol (n-C12:0) + Phosphatidylglycerol (didodecanoyl, n-C12:0) -> Acyl phosphatidylglycerol (n-C12:0) + Glycerophosphoglycerol  (cytosol)
   Genes: pldB

91. Phosphatidylserine syntase (n-C12:0), EC 2.7.8.8
   CDP-1,2-didodecanoylglycerol + L-Serine -> CMP C9H12N3O8P + H+ + Phosphatidylserine (didodecanoyl, n-C12:0)  (cytosol)
   Genes: pssA

92. Phosphatidylserine decarboxylase (n-C12:0), EC 4.1.1.65
   H+ + Phosphatidylserine (didodecanoyl, n-C12:0) -> CO2 + Phosphatidylethanolamine (didodecanoyl, n-C12:0)  (cytosol)
   Genes: psd

93. Glycerophosphodiester phosphodiesterase (Glycerophosphocholine), EC 3.1.4.2, 3.1.4.46
   Sn-Glycero-3-phosphocholine + H2O -> Choline C5H14NO + Glycerol 3-phosphate + H+  (periplasm)
   Genes: glpQ

94. Glycerophosphodiester phosphodiesterase (Glycerophosphoethanolamine), EC 3.1.4.2, 3.1.4.46
   Sn-Glycero-3-phosphoethanolamine + H2O -> Ethanolamine + Glycerol 3-phosphate + H+  (periplasm)
   Genes: glpQ

95. Glycerophosphodiester phosphodiesterase (Glycerophosphoserine), EC 3.1.4.46
   Glycerophosphoserine + H2O -> Glycerol 3-phosphate + H+ + L-Serine  (cytosol)
   Genes: ugpQ

96. Glycine hydroxymethyltransferase, reversible, EC 2.1.2.1
   L-Serine + 5,6,7,8-Tetrahydrofolate <-> Glycine + H2O + 5,10-Methylenetetrahydrofolate  (cytosol)
   Genes: glyA

97. Glycerophosphodiester phosphodiesterase (Glycerophosphoserine), EC 3.1.4.46
   Glycerophosphoserine + H2O -> Glycerol 3-phosphate + H+ + L-Serine  (periplasm)
   Genes: glpQ

98. Glycerophosphodiester phosphodiesterase (Glycerophosphoglycerol), EC 3.1.4.46
   Glycerophosphoglycerol + H2O -> Glycerol 3-phosphate + Glycerol + H+  (periplasm)
   Genes: glpQ

99. Cardiolipin synthase (periplasmic, n-C12:0)
   2 Phosphatidylglycerol (didodecanoyl, n-C12:0) <-> Cardiolipin (tetradodecanoyl, n-C12:0) + Glycerol  (periplasm)
   Genes: ybhO or cls

100. Cardiolipin synthase (periplasmic, n-C14:0)
   2 Phosphatidylglycerol (ditetradecanoyl, n-C14:0) <-> Cardiolipin (tetratetradecanoyl, n-C14:0) + Glycerol  (periplasm)
   Genes: ybhO or cls

Subsystem: Glycerophospholipid Metabolism